De Novo Triacylglycerol Biosynthesis TG(18:0/16:0/18:2(9Z,12Z)) (PW170175)

Organism: Rattus norvegicus
Category: Metabolic
Propagated by homology from PW019173

Description:
A triglyceride (TG, triacylglycerol, TAG, or triacylglyceride) is an ester derived from glycerol and three fatty acids. Triglycerides are the main constituents of body fat in humans and other animals, as well as vegetable fat. They are also present in the blood to enable the bidirectional transference of adipose fat and blood glucose from the liver, and are a major component of human skin oils. (Wikipedia) De novo biosynthesis of triglycerides is also known as the phosphatidic acid pathway, and it is mainly associated with the liver and adipose tissue. All membrane-localized enzymes are coloured dark green in the image. First, dihydroxyacetone phosphate (or glycerone phosphate) from glycolysis is used by the cytosolic enzyme glycerol-3-phosphate dehydrogenase [NAD(+)] to synthesize sn-glycerol 3-phosphate. Second, the mitochondrial outer membrane enzyme glycerol-3-phosphate acyltransferase esterifies an acyl-group to the sn-1 position of sn-glycerol 3-phosphate to form 1-acyl-sn-glycerol 3-phosphate (lysophosphatidic acid or LPA). The next three steps are localized to the endoplasmic reticulum membrane. The enzyme 1-acyl-sn-glycerol-3-phosphate acyltransferase converts LPA into phosphatidic acid (1,2-diacyl-sn-glycerol 3-phosphate) by esterifying an acyl-group to the sn-2 position of the glycerol backbone. Next, magnesium-dependent phosphatidate phosphatase catalyzes the conversion of phosphatidic acid into diacylglycerol. Last, the enzyme diacylglycerol O-acyltransferase synthesizes triacylglycerol from diacylglycerol and a fatty acyl-CoA.

Proteins:
Glycerol-3-phosphate dehydrogenase [NAD(+)], cytoplasmic (Gpd1, Q5I0F4)

Metabolites:
Coenzyme A; DG(18:0/16:0/0:0); Dihydroxyacetone phosphate; Glycerol 3-phosphate; Hydrogen Ion; Linoleoyl-CoA; LysoPA(18:0/0:0); NAD; NADH; PA(18:0/16:0); Phosphate; Stearoyl-CoA; TG(18:0/16:0/18:2(9Z,12Z)); Water

Reactions among these elements:
1. PA(18:0/16:0) + Water => DG(18:0/16:0/0:0) + Phosphate; catalyst: Phosphatidate phosphatase
2. DG(18:0/16:0/0:0) + Linoleoyl-CoA => TG(18:0/16:0/18:2(9Z,12Z)) + Coenzyme A; catalyst: Diacylglycerol O-acyltransferase
3. Dihydroxyacetone phosphate + NADH => Glycerol 3-phosphate + NAD; catalyst: Glycerol-3-phosphate dehydrogenase [NAD(+)], cytoplasmic
4. Stearoyl-CoA + Glycerol 3-phosphate => Coenzyme A + LysoPA(18:0/0:0); catalyst: Glycerol-3-phosphate acyltransferase (Gpat2), glycerol-3-phosphate acyltransferase